One subsystem of AGORA2 Escherichia coli NA114, a genome-scale metabolic model of Escherichia coli NA114, version 2.01: 1143 reactions (part 2 of 5).

213. Glucuronate transport in via proton symport N-(4-Hydroxyphenyl)Propanamide Glucuronide (AM5 Glucuronide), periplasmatic
   N-(4-Hydroxyphenyl)Propanamide Glucuronide (AM5 Glucuronide) [periplasm] + H+ [periplasm] → N-(4-Hydroxyphenyl)Propanamide Glucuronide (AM5 Glucuronide) [cytosol] + H+ [cytosol]

214. beta-glucuronidase reaction product export N-(4-Hydroxyphenyl)Propanamide (AM5), periplasmatic
   N-(4-Hydroxyphenyl)Propanamide (AM5) [cytosol] → N-(4-Hydroxyphenyl)Propanamide (AM5) [periplasm]

215. N-(4-Hydroxyphenyl)Propanamide (AM5) diffusion extracellular to periplasm
   N-(4-Hydroxyphenyl)Propanamide (AM5) [extracellular space] ⇌ N-(4-Hydroxyphenyl)Propanamide (AM5) [periplasm]

216. Desmethylnoralfentanil Glucuronide (AM6 Glucuronide) diffusion extracellular to periplasm
   Desmethylnoralfentanil Glucuronide (AM6 Glucuronide) [extracellular space] ⇌ Desmethylnoralfentanil Glucuronide (AM6 Glucuronide) [periplasm]

217. Glucuronate transport in via proton symport Desmethylnoralfentanil Glucuronide (AM6 Glucuronide), periplasmatic
   Desmethylnoralfentanil Glucuronide (AM6 Glucuronide) [periplasm] + H+ [periplasm] → Desmethylnoralfentanil Glucuronide (AM6 Glucuronide) [cytosol] + H+ [cytosol]

218. beta-glucuronidase reaction product export Desmethylnoralfentanil (AM6), periplasmatic
   Desmethylnoralfentanil (AM6) [cytosol] → Desmethylnoralfentanil (AM6) [periplasm]

219. Desmethylnoralfentanil (AM6) diffusion extracellular to periplasm
   Desmethylnoralfentanil (AM6) [extracellular space] ⇌ Desmethylnoralfentanil (AM6) [periplasm]

220. Carboxylamiodarone Glucuronide (M19) diffusion extracellular to periplasm
   Carboxylamiodarone Glucuronide (M19) [extracellular space] ⇌ Carboxylamiodarone Glucuronide (M19) [periplasm]

221. Glucuronate transport in via proton symport Carboxylamiodarone Glucuronide (M19), periplasmatic
   Carboxylamiodarone Glucuronide (M19) [periplasm] + H+ [periplasm] → Carboxylamiodarone Glucuronide (M19) [cytosol] + H+ [cytosol]

222. beta-glucuronidase reaction product export Carboxylamiodarone (M12), periplasmatic
   Carboxylamiodarone (M12) [cytosol] → Carboxylamiodarone (M12) [periplasm]

223. Carboxylamiodarone (M12) diffusion extracellular to periplasm
   Carboxylamiodarone (M12) [extracellular space] ⇌ Carboxylamiodarone (M12) [periplasm]

224. Amiodarone Glucuronide (M16) diffusion extracellular to periplasm
   Amiodarone Glucuronide (M16) [extracellular space] ⇌ Amiodarone Glucuronide (M16) [periplasm]

225. Glucuronate transport in via proton symport Amiodarone Glucuronide (M16), periplasmatic
   Amiodarone Glucuronide (M16) [periplasm] + H+ [periplasm] → Amiodarone Glucuronide (M16) [cytosol] + H+ [cytosol]

226. beta-glucuronidase reaction product export Amiodarone, periplasmatic
   Amiodarone [cytosol] → Amiodarone [periplasm]

227. Amiodarone diffusion extracellular to periplasm
   Amiodarone [extracellular space] ⇌ Amiodarone [periplasm]

228. Amantadine M6 Glucuronide diffusion extracellular to periplasm
   Amantadine M6 Glucuronide [extracellular space] ⇌ Amantadine M6 Glucuronide [periplasm]

229. Glucuronate transport in via proton symport Amantadine M6 Glucuronide, periplasmatic
   Amantadine M6 Glucuronide [periplasm] + H+ [periplasm] → Amantadine M6 Glucuronide [cytosol] + H+ [cytosol]

230. beta-glucuronidase reaction product export Oxidation Product Of M3 M6, periplasmatic
   Oxidation Product Of M3 M6 [cytosol] → Oxidation Product Of M3 M6 [periplasm]

231. Oxidation Product Of M3 M6 diffusion extracellular to periplasm
   Oxidation Product Of M3 M6 [extracellular space] ⇌ Oxidation Product Of M3 M6 [periplasm]

232. 4-Aminobenzoylglycine Glucuronide diffusion extracellular to periplasm
   4-Aminobenzoylglycine Glucuronide [extracellular space] ⇌ 4-Aminobenzoylglycine Glucuronide [periplasm]

233. Glucuronate transport in via proton symport 4-Aminobenzoylglycine Glucuronide, periplasmatic
   4-Aminobenzoylglycine Glucuronide [periplasm] + H+ [periplasm] → 4-Aminobenzoylglycine Glucuronide [cytosol] + H+ [cytosol]

234. beta-glucuronidase reaction product export 4-Aminobenzoylglycine, periplasmatic
   4-Aminobenzoylglycine [cytosol] → 4-Aminobenzoylglycine [periplasm]

235. 4-Aminobenzoylglycine diffusion extracellular to periplasm
   4-Aminobenzoylglycine [extracellular space] ⇌ 4-Aminobenzoylglycine [periplasm]

236. L-arabinose diffusion extracellular to periplasm
   L-arabinose [extracellular space] ⇌ L-arabinose [periplasm]

237. L-arabinose transport via ABC system, periplasmatic, EC 3.6.3.17
   L-arabinose [periplasm] + ATP [cytosol] + H2O [cytosol] → ADP [cytosol] + L-arabinose [cytosol] + H+ [cytosol] + phosphate [cytosol]

238. Arbutin diffusion extracellular to periplasm
   Arbutin [extracellular space] ⇌ Arbutin [periplasm]

239. arbutin transport via PEP:Pyr PTS, periplasmatic
   Arbutin [periplasm] + Phosphoenolpyruvate [cytosol] → Arbutin 6-phosphate [cytosol] + Pyruvate [cytosol]

240. L-arginine diffusion extracellular to periplasm
   L-arginine [extracellular space] ⇌ L-arginine [periplasm]

241. Y+Lat2 Utilized Transport, periplasmatic
   L-arginine [periplasm] + Ornithine [cytosol] ⇌ L-arginine [cytosol] + Ornithine [periplasm]

242. ornithine transport via ABC system, periplasmatic, EC 3.6.3.21
   ATP [cytosol] + H2O [cytosol] + Ornithine [periplasm] → ADP [cytosol] + H+ [cytosol] + Ornithine [cytosol] + phosphate [cytosol]

243. putrescine/ornithine antiporter, periplasmatic
   Ornithine [cytosol] + Putrescine [periplasm] ⇌ Ornithine [periplasm] + Putrescine [cytosol]

244. Ornithine diffusion extracellular to periplasm
   Ornithine [extracellular space] ⇌ Ornithine [periplasm]

245. putrescine excretion (cytosol to extracellular), periplasmatic
   Putrescine [cytosol] → Putrescine [periplasm]

246. Putrescine-ABC transport, periplasmatic, EC 3.6.3.31
   ATP [cytosol] + H2O [cytosol] + Putrescine [periplasm] → ADP [cytosol] + H+ [cytosol] + phosphate [cytosol] + Putrescine [cytosol]

247. putrescine transport in via proton symport, periplasmatic
   H+ [periplasm] + Putrescine [periplasm] → H+ [cytosol] + Putrescine [cytosol]

248. Putrescine diffusion extracellular to periplasm
   Putrescine [extracellular space] ⇌ Putrescine [periplasm]

249. L-asparagine diffusion extracellular to periplasm
   L-asparagine [extracellular space] ⇌ L-asparagine [periplasm]

250. L-asparagine reversible transport via proton symport, periplasmatic
   L-asparagine [periplasm] + H+ [periplasm] ⇌ L-asparagine [cytosol] + H+ [cytosol]

251. L-aspartate diffusion extracellular to periplasm
   L-aspartate [extracellular space] ⇌ L-aspartate [periplasm]

252. L-aspartate transport via ABC system, periplasmatic, EC 3.6.3.21
   L-aspartate [periplasm] + ATP [cytosol] + H2O [cytosol] → ADP [cytosol] + L-aspartate [cytosol] + H+ [cytosol] + phosphate [cytosol]

253. Aspartate transport via proton symport (2 H) irreversible, periplasmatic
   L-aspartate [periplasm] + 2 H+ [periplasm] → L-aspartate [cytosol] + 2 H+ [cytosol]

254. L-asparate transport via proton symport (3 H), periplasmatic
   L-aspartate [periplasm] + 3 H+ [periplasm] → L-aspartate [cytosol] + 3 H+ [cytosol]

255. beta-glucuronidase reaction product export atorvastatin-acid, periplasmatic
   atorvastatin-acid [cytosol] → atorvastatin-acid [periplasm]

256. atorvastatin-acid diffusion extracellular to periplasm
   atorvastatin-acid [extracellular space] ⇌ atorvastatin-acid [periplasm]

257. atorvastatin-acyl-glucuronide / G2 diffusion extracellular to periplasm
   atorvastatin-acyl-glucuronide / G2 [extracellular space] ⇌ atorvastatin-acyl-glucuronide / G2 [periplasm]

258. Glucuronate transport in via proton symport atorvastatin-acyl-glucuronide / G2, periplasmatic
   atorvastatin-acyl-glucuronide / G2 [periplasm] + H+ [periplasm] → atorvastatin-acyl-glucuronide / G2 [cytosol] + H+ [cytosol]

259. atorvastatin-ether-glucuronide -G1 diffusion extracellular to periplasm
   atorvastatin-ether-glucuronide -G1 [extracellular space] ⇌ atorvastatin-ether-glucuronide -G1 [periplasm]

260. Glucuronate transport in via proton symport atorvastatin-ether-glucuronide -G1, periplasmatic
   atorvastatin-ether-glucuronide -G1 [periplasm] + H+ [periplasm] → atorvastatin-ether-glucuronide -G1 [cytosol] + H+ [cytosol]

261. atorvastatin-lactone-ether-glucuronide / G3 diffusion extracellular to periplasm
   atorvastatin-lactone-ether-glucuronide / G3 [extracellular space] ⇌ atorvastatin-lactone-ether-glucuronide / G3 [periplasm]

262. Glucuronate transport in via proton symport atorvastatin-lactone-ether-glucuronide / G3, periplasmatic
   atorvastatin-lactone-ether-glucuronide / G3 [periplasm] + H+ [periplasm] → atorvastatin-lactone-ether-glucuronide / G3 [cytosol] + H+ [cytosol]

263. beta-glucuronidase reaction product export atorvastatin-lactone, periplasmatic
   atorvastatin-lactone [cytosol] → atorvastatin-lactone [periplasm]

264. atorvastatin-lactone diffusion extracellular to periplasm
   atorvastatin-lactone [extracellular space] ⇌ atorvastatin-lactone [periplasm]

265. Bis-(P-Hydroxy-Phenyl)-Pyridyl-2-Methane Glucuronide diffusion extracellular to periplasm
   Bis-(P-Hydroxy-Phenyl)-Pyridyl-2-Methane Glucuronide [extracellular space] ⇌ Bis-(P-Hydroxy-Phenyl)-Pyridyl-2-Methane Glucuronide [periplasm]

266. Glucuronate transport in via proton symport Bis-(P-Hydroxy-Phenyl)-Pyridyl-2-Methane Glucuronide, periplasmatic
   Bis-(P-Hydroxy-Phenyl)-Pyridyl-2-Methane Glucuronide [periplasm] + H+ [periplasm] → Bis-(P-Hydroxy-Phenyl)-Pyridyl-2-Methane Glucuronide [cytosol] + H+ [cytosol]

267. beta-glucuronidase reaction product export (Bis-(P-Hydroxyphenyl)-Pyridyl-2-Methane, periplasmatic
   (Bis-(P-Hydroxyphenyl)-Pyridyl-2-Methane [cytosol] → (Bis-(P-Hydroxyphenyl)-Pyridyl-2-Methane [periplasm]

268. (Bis-(P-Hydroxyphenyl)-Pyridyl-2-Methane diffusion extracellular to periplasm
   (Bis-(P-Hydroxyphenyl)-Pyridyl-2-Methane [extracellular space] ⇌ (Bis-(P-Hydroxyphenyl)-Pyridyl-2-Methane [periplasm]

269. beta-glucuronidase reaction product export BILR 355, periplasmatic
   BILR 355 [cytosol] → BILR 355 [periplasm]

270. BILR 355 diffusion extracellular to periplasm
   BILR 355 [extracellular space] ⇌ BILR 355 [periplasm]

271. BILR M10 diffusion extracellular to periplasm
   BILR M10 [extracellular space] ⇌ BILR M10 [periplasm]

272. Glucuronate transport in via proton symport BILR M10, periplasmatic
   BILR M10 [periplasm] + H+ [periplasm] → BILR M10 [cytosol] + H+ [cytosol]

273. BILR M12 diffusion extracellular to periplasm
   BILR M12 [extracellular space] ⇌ BILR M12 [periplasm]

274. Glucuronate transport in via proton symport BILR M12, periplasmatic
   BILR M12 [periplasm] + H+ [periplasm] → BILR M12 [cytosol] + H+ [cytosol]

275. beta-glucuronidase reaction product export BILR M14, periplasmatic
   BILR M14 [cytosol] → BILR M14 [periplasm]

276. BILR M14 diffusion extracellular to periplasm
   BILR M14 [extracellular space] ⇌ BILR M14 [periplasm]

277. BILR M15 diffusion extracellular to periplasm
   BILR M15 [extracellular space] ⇌ BILR M15 [periplasm]

278. Glucuronate transport in via proton symport BILR M15, periplasmatic
   BILR M15 [periplasm] + H+ [periplasm] → BILR M15 [cytosol] + H+ [cytosol]

279. BILR M16 diffusion extracellular to periplasm
   BILR M16 [extracellular space] ⇌ BILR M16 [periplasm]

280. Glucuronate transport in via proton symport BILR M16, periplasmatic
   BILR M16 [periplasm] + H+ [periplasm] → BILR M16 [cytosol] + H+ [cytosol]

281. beta-glucuronidase reaction product export BILR M7, periplasmatic
   BILR M7 [cytosol] → BILR M7 [periplasm]

282. BILR M7 diffusion extracellular to periplasm
   BILR M7 [extracellular space] ⇌ BILR M7 [periplasm]

283. Bosentan Glucuronide diffusion extracellular to periplasm
   Bosentan Glucuronide [extracellular space] ⇌ Bosentan Glucuronide [periplasm]

284. Glucuronate transport in via proton symport Bosentan Glucuronide, periplasmatic
   Bosentan Glucuronide [periplasm] + H+ [periplasm] → Bosentan Glucuronide [cytosol] + H+ [cytosol]

285. beta-glucuronidase reaction product export Bosentan, periplasmatic
   Bosentan [cytosol] → Bosentan [periplasm]

286. Bosentan diffusion extracellular to periplasm
   Bosentan [extracellular space] ⇌ Bosentan [periplasm]

287. Biotin diffusion extracellular to periplasm
   Biotin [extracellular space] ⇌ Biotin [periplasm]

288. Biotin uptake via permease (reversible), periplasmatic
   Biotin [periplasm] ⇌ Biotin [cytosol]

289. butanesulfonate diffusion extracellular to periplasm
   butanesulfonate [extracellular space] ⇌ butanesulfonate [periplasm]

290. butanesulfonate transport via ABC system, periplasmatic
   ATP [cytosol] + butanesulfonate [periplasm] + H2O [cytosol] → ADP [cytosol] + butanesulfonate [cytosol] + H+ [cytosol] + phosphate [cytosol]

291. butyrate diffusion extracellular to periplasm
   Butyrate [extracellular space] ⇌ Butyrate [periplasm]

292. Butyrate Transport via Proton Symport, Reversible, periplasmatic
   Butyrate [periplasm] + H+ [periplasm] ⇌ Butyrate [cytosol] + H+ [cytosol]

293. Benzamide transport via proton symport, periplasm
   Benzamide [periplasm] + H+ [periplasm] ⇌ Benzamide [cytosol] + H+ [cytosol]

294. Benzoic Acid Glucuronide diffusion extracellular to periplasm
   Benzoic Acid Glucuronide [extracellular space] ⇌ Benzoic Acid Glucuronide [periplasm]

295. Glucuronate transport in via proton symport Benzoic Acid Glucuronide, periplasmatic
   Benzoic Acid Glucuronide [periplasm] + H+ [periplasm] → Benzoic Acid Glucuronide [cytosol] + H+ [cytosol]

296. beta-glucuronidase reaction product export Benzoate, periplasmatic
   benzoate [cytosol] → benzoate [periplasm]

297. benzoate diffusion extracellular to periplasm
   benzoate [extracellular space] ⇌ benzoate [periplasm]

298. chenodeoxycholate diffusion extracellular to periplasm
   chenodeoxycholate [extracellular space] ⇌ chenodeoxycholate [periplasm]

299. Bile acid transport, chenodeoxycholate, periplasmatic
   chenodeoxycholate [periplasm] + H+ [periplasm] ⇌ chenodeoxycholate [cytosol] + H+ [cytosol]

300. calcium(2+) diffusion extracellular to periplasm, EC 3.6.3.8
   calcium(2+) [extracellular space] ⇌ calcium(2+) [periplasm]

301. Calcium transport via proton antiport, irreversible, periplasmatic
   calcium(2+) [periplasm] + H+ [cytosol] → calcium(2+) [cytosol] + H+ [periplasm]

302. S-carboxy ibuprofen glucuronide diffusion extracellular to periplasm
   S-carboxy ibuprofen glucuronide [extracellular space] ⇌ S-carboxy ibuprofen glucuronide [periplasm]

303. Glucuronate transport in via proton symport (in),S-carboxy ibuprofen glucuronide, periplasmatic
   S-carboxy ibuprofen glucuronide [periplasm] + H+ [periplasm] → S-carboxy ibuprofen glucuronide [cytosol] + H+ [cytosol]

304. beta-glucuronidase reaction product export,S-carboxy ibuprofen, periplasmatic
   S-carboxy ibuprofen [cytosol] → S-carboxy ibuprofen [periplasm]

305. S-carboxy ibuprofen diffusion extracellular to periplasm
   S-carboxy ibuprofen [extracellular space] ⇌ S-carboxy ibuprofen [periplasm]

306. Cob(I)alamin diffusion extracellular to periplasm
   Cob(I)alamin [extracellular space] ⇌ Cob(I)alamin [periplasm]

307. Cob(1)alamin transport via ABC system, periplasmatic, EC 3.6.3.33
   ATP [cytosol] + Cob(I)alamin [periplasm] + H2O [cytosol] → ADP [cytosol] + Cob(I)alamin [cytosol] + H+ [cytosol] + phosphate [cytosol]

308. Cobalamin secretion, periplasmatic
   Cob(I)alamin [cytosol] → Cob(I)alamin [periplasm]

309. Cob(II)alamin diffusion extracellular to periplasm
   Cob(II)alamin [extracellular space] ⇌ Cob(II)alamin [periplasm]

310. Cob(II)alamin transport via ABC system, periplasmatic
   ATP [cytosol] + Cob(II)alamin [periplasm] + H2O [cytosol] → ADP [cytosol] + Cob(II)alamin [cytosol] + H+ [cytosol] + phosphate [cytosol]

311. Carbamazepine Glucuronide diffusion extracellular to periplasm
   Carbamazepine Glucuronide [extracellular space] ⇌ Carbamazepine Glucuronide [periplasm]

312. Glucuronate transport in via proton symport Carbamazepine Glucuronide, periplasmatic
   Carbamazepine Glucuronide [periplasm] + H+ [periplasm] → Carbamazepine Glucuronide [cytosol] + H+ [cytosol]

313. beta-glucuronidase reaction product export Carbamazepine, periplasmatic
   Carbamazepine [cytosol] → Carbamazepine [periplasm]

314. Carbamazepine diffusion extracellular to periplasm
   Carbamazepine [extracellular space] ⇌ Carbamazepine [periplasm]

315. cadmium transport out via ABC system, periplasmatic
   ATP [cytosol] + Cadmium [cytosol] + H2O [cytosol] → ADP [cytosol] + Cadmium [periplasm] + H+ [cytosol] + phosphate [cytosol]

316. Cadmium diffusion extracellular to periplasm
   Cadmium [extracellular space] ⇌ Cadmium [periplasm]

317. CD6168 Glucuronide diffusion extracellular to periplasm
   CD6168 Glucuronide [extracellular space] ⇌ CD6168 Glucuronide [periplasm]

318. Glucuronate transport in via proton symport CD6168 Glucuronide, periplasmatic
   CD6168 Glucuronide [periplasm] + H+ [periplasm] → CD6168 Glucuronide [cytosol] + H+ [cytosol]

319. beta-glucuronidase reaction product export CD6168, periplasmatic
   CD6168 [cytosol] → CD6168 [periplasm]

320. CD6168 diffusion extracellular to periplasm
   CD6168 [extracellular space] ⇌ CD6168 [periplasm]

321. L-cysteinylglycine diffusion extracellular to periplasm
   L-cysteinylglycine [extracellular space] ⇌ L-cysteinylglycine [periplasm]

322. L-cysteinylglycine transport via ABC system, periplasmatic
   ATP [cytosol] + L-cysteinylglycine [periplasm] + H2O [cytosol] → ADP [cytosol] + L-cysteinylglycine [cytosol] + H+ [cytosol] + phosphate [cytosol]

323. Chloramphenicol 3-Glucuronide diffusion extracellular to periplasm
   Chloramphenicol 3-Glucuronide [extracellular space] ⇌ Chloramphenicol 3-Glucuronide [periplasm]

324. Glucuronate transport in via proton symport Chloramphenicol 3-Glucuronide, periplasmatic
   Chloramphenicol 3-Glucuronide [periplasm] + H+ [periplasm] → Chloramphenicol 3-Glucuronide [cytosol] + H+ [cytosol]

325. beta-glucuronidase reaction product export Chloramphenicol, periplasmatic
   Chloramphenicol [cytosol] → Chloramphenicol [periplasm]

326. Chloramphenicol diffusion extracellular to periplasm
   Chloramphenicol [extracellular space] ⇌ Chloramphenicol [periplasm]

327. Cholate diffusion extracellular to periplasm
   Cholate [extracellular space] ⇌ Cholate [periplasm]

328. Bile acid transport, cholate, periplasmatic
   Cholate [periplasm] + H+ [periplasm] ⇌ Cholate [cytosol] + H+ [cytosol]

329. Choline diffusion extracellular to periplasm
   Choline [extracellular space] ⇌ Choline [periplasm]

330. choline transport via proton symport, reversible, periplasmatic
   Choline [periplasm] + H+ [periplasm] ⇌ Choline [cytosol] + H+ [cytosol]

331. Citrate diffusion extracellular to periplasm
   Citrate [extracellular space] ⇌ Citrate [periplasm]

332. Citrate transport via succinate antiport, periplasmatic
   Citrate [periplasm] + Succinate [cytosol] ⇌ Citrate [cytosol] + Succinate [periplasm]

333. succinate transport via proton symport (2 H), periplasmatic
   2 H+ [periplasm] + Succinate [periplasm] → 2 H+ [cytosol] + Succinate [cytosol]

334. Succinate transport via diffusion, periplasmatic
   Succinate [cytosol] ⇌ Succinate [periplasm]

335. Succintate transport via proton symport (3 H), periplasmatic
   3 H+ [periplasm] + Succinate [periplasm] → 3 H+ [cytosol] + Succinate [cytosol]

336. Succinate diffusion extracellular to periplasm
   Succinate [extracellular space] ⇌ Succinate [periplasm]

337. iron (III) dicitrate transport via ABC system, periplasmatic
   ATP [cytosol] + 2 Citrate [periplasm] + Fe3+ [periplasm] + H2O [cytosol] → ADP [cytosol] + 2 Citrate [cytosol] + Fe3+ [cytosol] + H+ [cytosol] + phosphate [cytosol]

338. Carboxycelecoxib Glucuronide diffusion extracellular to periplasm
   Carboxycelecoxib Glucuronide [extracellular space] ⇌ Carboxycelecoxib Glucuronide [periplasm]

339. Glucuronate transport in via proton symport Carboxycelecoxib Glucuronide, periplasmatic
   Carboxycelecoxib Glucuronide [periplasm] + H+ [periplasm] → Carboxycelecoxib Glucuronide [cytosol] + H+ [cytosol]

340. beta-glucuronidase reaction product export Carboxycelecoxib, periplasmatic
   Carboxycelecoxib [cytosol] → Carboxycelecoxib [periplasm]

341. Carboxycelecoxib diffusion extracellular to periplasm
   Carboxycelecoxib [extracellular space] ⇌ Carboxycelecoxib [periplasm]

342. Celecoxib Glucuronide diffusion extracellular to periplasm
   Celecoxib Glucuronide [extracellular space] ⇌ Celecoxib Glucuronide [periplasm]

343. Glucuronate transport in via proton symport Celecoxib Glucuronide, periplasmatic
   Celecoxib Glucuronide [periplasm] + H+ [periplasm] → Celecoxib Glucuronide [cytosol] + H+ [cytosol]

344. beta-glucuronidase reaction product export Celecoxib, periplasmatic
   Celecoxib [cytosol] → Celecoxib [periplasm]

345. Celecoxib diffusion extracellular to periplasm
   Celecoxib [extracellular space] ⇌ Celecoxib [periplasm]

346. beta-glucuronidase reaction product export Clopidogrel Carboxylic Acid, periplasmatic
   Clopidogrel Carboxylic Acid [cytosol] → Clopidogrel Carboxylic Acid [periplasm]

347. Clopidogrel Carboxylic Acid diffusion extracellular to periplasm
   Clopidogrel Carboxylic Acid [extracellular space] ⇌ Clopidogrel Carboxylic Acid [periplasm]

348. Clopidogrel Acyl-Beta-D-Glucuronide diffusion extracellular to periplasm
   Clopidogrel Acyl-Beta-D-Glucuronide [extracellular space] ⇌ Clopidogrel Acyl-Beta-D-Glucuronide [periplasm]

349. Glucuronate transport in via proton symport Clopidogrel Acyl-Beta-D-Glucuronide, periplasmatic
   Clopidogrel Acyl-Beta-D-Glucuronide [periplasm] + H+ [periplasm] → Clopidogrel Acyl-Beta-D-Glucuronide [cytosol] + H+ [cytosol]

350. Chloride diffusion extracellular to periplasm
   Chloride [extracellular space] ⇌ Chloride [periplasm]

351. Major Facilitator(MFS) TCDB:2.A.1.14.6, periplasmatic
   Chloride [periplasm] ⇌ Chloride [cytosol]

352. carbon dioxide diffusion extracellular to periplasm
   CO2 [extracellular space] ⇌ CO2 [periplasm]

353. CO2 Transporter via Diffusion, periplasmatic
   CO2 [periplasm] ⇌ CO2 [cytosol]

354. Co2+ diffusion extracellular to periplasm
   Co2+ [extracellular space] ⇌ Co2+ [periplasm]

355. cobalt transport in/out via permease (no H+), periplasmatic
   Co2+ [cytosol] ⇌ Co2+ [periplasm]

356. L-Carnitine diffusion extracellular to periplasm
   L-Carnitine [extracellular space] ⇌ L-Carnitine [periplasm]

357. Carnitine/butyrobetaine antiporter, periplasmatic
   L-Carnitine [periplasm] + gamma-butyrobetaine [cytosol] ⇌ L-Carnitine [cytosol] + gamma-butyrobetaine [periplasm]

358. gamma-butyrobetaine diffusion extracellular to periplasm
   gamma-butyrobetaine [extracellular space] ⇌ gamma-butyrobetaine [periplasm]

359. beta-glucuronidase reaction product export cerivastatin-M1, periplasmatic
   cerivastatin-M1 [cytosol] → cerivastatin-M1 [periplasm]

360. cerivastatin-M1 diffusion extracellular to periplasm
   cerivastatin-M1 [extracellular space] ⇌ cerivastatin-M1 [periplasm]

361. beta-glucuronidase reaction product export cerivastatin-M23, periplasmatic
   cerivastatin-M23 [cytosol] → cerivastatin-M23 [periplasm]

362. cerivastatin-M23 diffusion extracellular to periplasm
   cerivastatin-M23 [extracellular space] ⇌ cerivastatin-M23 [periplasm]

363. cytosine diffusion extracellular to periplasm
   cytosine [extracellular space] ⇌ cytosine [periplasm]

364. cytosine transport in via proton symport, periplasmatic
   cytosine [periplasm] + H+ [periplasm] → cytosine [cytosol] + H+ [cytosol]

365. crotonobetaine diffusion extracellular to periplasm
   crotonobetaine [extracellular space] ⇌ crotonobetaine [periplasm]

366. Crotonobetaine transport, periplasmatic
   crotonobetaine [cytosol] → crotonobetaine [periplasm]

367. Cu2+ diffusion extracellular to periplasm
   Cu2+ [extracellular space] ⇌ Cu2+ [periplasm]

368. Copper transport via ABC system, periplasmatic
   ATP [cytosol] + Cu2+ [periplasm] + H2O [cytosol] → ADP [cytosol] + Cu2+ [cytosol] + H+ [cytosol] + phosphate [cytosol]

369. Copper export via ATPase, periplasmatic
   ATP [cytosol] + Cu2+ [cytosol] + H2O [cytosol] → ADP [cytosol] + Cu2+ [periplasm] + H+ [cytosol] + phosphate [cytosol]

370. cerivastatin-M1-glucuronide diffusion extracellular to periplasm
   cerivastatin-M1-glucuronide [extracellular space] ⇌ cerivastatin-M1-glucuronide [periplasm]

371. Glucuronate transport in via proton symport cerivastatin-M1-glucuronide, periplasmatic
   cerivastatin-M1-glucuronide [periplasm] + H+ [periplasm] → cerivastatin-M1-glucuronide [cytosol] + H+ [cytosol]

372. cerivastatin-M23-glucuronide diffusion extracellular to periplasm
   cerivastatin-M23-glucuronide [extracellular space] ⇌ cerivastatin-M23-glucuronide [periplasm]

373. Glucuronate transport in via proton symport cerivastatin-M23-glucuronide, periplasmatic
   cerivastatin-M23-glucuronide [periplasm] + H+ [periplasm] → cerivastatin-M23-glucuronide [cytosol] + H+ [cytosol]

374. Cytidine diffusion extracellular to periplasm
   Cytidine [extracellular space] ⇌ Cytidine [periplasm]

375. Cytidine Transport in via Proton Symport, Reversible, periplasmatic
   Cytidine [periplasm] + H+ [periplasm] ⇌ Cytidine [cytosol] + H+ [cytosol]

376. Deaminated Amiodarone Glucuronide (M14) diffusion extracellular to periplasm
   Deaminated Amiodarone Glucuronide (M14) [extracellular space] ⇌ Deaminated Amiodarone Glucuronide (M14) [periplasm]

377. Glucuronate transport in via proton symport Deaminated Amiodarone Glucuronide (M14), periplasmatic
   Deaminated Amiodarone Glucuronide (M14) [periplasm] + H+ [periplasm] → Deaminated Amiodarone Glucuronide (M14) [cytosol] + H+ [cytosol]

378. beta-glucuronidase reaction product export Deaminated Amiodarone (M5), periplasmatic
   Deaminated Amiodarone (M5) [cytosol] → Deaminated Amiodarone (M5) [periplasm]

379. Deaminated Amiodarone (M5) diffusion extracellular to periplasm
   Deaminated Amiodarone (M5) [extracellular space] ⇌ Deaminated Amiodarone (M5) [periplasm]

380. 2-deoxyadenosine diffusion extracellular to periplasm
   2-deoxyadenosine [extracellular space] ⇌ 2-deoxyadenosine [periplasm]

381. deoxyadenosine transport in via proton symport reversible, periplasmatic
   2-deoxyadenosine [periplasm] + H+ [periplasm] ⇌ 2-deoxyadenosine [cytosol] + H+ [cytosol]

382. Diclofenac Acyl Glucuronide diffusion extracellular to periplasm
   Diclofenac Acyl Glucuronide [extracellular space] ⇌ Diclofenac Acyl Glucuronide [periplasm]

383. Glucuronate transport in via proton symport Diclofenac Acyl Glucuronide, periplasmatic
   Diclofenac Acyl Glucuronide [periplasm] + H+ [periplasm] → Diclofenac Acyl Glucuronide [cytosol] + H+ [cytosol]

384. beta-glucuronidase reaction product export Diclofenac, periplasmatic
   Diclofenac [cytosol] → Diclofenac [periplasm]

385. Diclofenac diffusion extracellular to periplasm
   Diclofenac [extracellular space] ⇌ Diclofenac [periplasm]

386. deoxycholic acid diffusion extracellular to periplasm
   deoxycholic acid [extracellular space] ⇌ deoxycholic acid [periplasm]

387. Deoxycytidine diffusion extracellular to periplasm
   Deoxycytidine [extracellular space] ⇌ Deoxycytidine [periplasm]

388. deoxycytidine transport in via proton symport reversible, periplasmatic
   Deoxycytidine [periplasm] + H+ [periplasm] ⇌ Deoxycytidine [cytosol] + H+ [cytosol]

389. Di-N-Desethylamiodarone Glucuronide Conjugate (DDEA_Glc)  diffusion extracellular to periplasm
   Di-N-Desethylamiodarone Glucuronide Conjugate (DDEA_Glc) [extracellular space] ⇌ Di-N-Desethylamiodarone Glucuronide Conjugate (DDEA_Glc) [periplasm]

390. Glucuronate transport in via proton symport Di-N-Desethylamiodarone Glucuronide Conjugate (DDEA_Glc), periplasmatic
   Di-N-Desethylamiodarone Glucuronide Conjugate (DDEA_Glc) [periplasm] + H+ [periplasm] → Di-N-Desethylamiodarone Glucuronide Conjugate (DDEA_Glc) [cytosol] + H+ [cytosol]

391. beta-glucuronidase reaction product export Di-N-Desethylamiodarone (DDEA), periplasmatic
   Di-N-Desethylamiodarone (DDEA) [cytosol] → Di-N-Desethylamiodarone (DDEA) [periplasm]

392. Di-N-Desethylamiodarone (DDEA)  diffusion extracellular to periplasm
   Di-N-Desethylamiodarone (DDEA) [extracellular space] ⇌ Di-N-Desethylamiodarone (DDEA) [periplasm]

393. Desmethylastemozole Glucuronide diffusion extracellular to periplasm
   Desmethylastemozole Glucuronide [extracellular space] ⇌ Desmethylastemozole Glucuronide [periplasm]

394. Glucuronate transport in via proton symport Desmethylastemozole Glucuronide, periplasmatic
   Desmethylastemozole Glucuronide [periplasm] + H+ [periplasm] → Desmethylastemozole Glucuronide [cytosol] + H+ [cytosol]

395. beta-glucuronidase reaction product export Desmethylastemizole, periplasmatic
   Desmethylastemizole [cytosol] → Desmethylastemizole [periplasm]

396. Desmethylastemizole diffusion extracellular to periplasm
   Desmethylastemizole [extracellular space] ⇌ Desmethylastemizole [periplasm]

397. Gemcitabine diffusion extracellular to periplasm
   Gemcitabine [extracellular space] ⇌ Gemcitabine [periplasm]

398. Cytidine Deaminase (Gemcitabine), periplasmatic
   Gemcitabine + H2O + H+ → 2,2-Difluorodeoxyuridine + Ammonium  (periplasm)

399. 2,2-Difluorodeoxyuridine diffusion extracellular to periplasm
   2,2-Difluorodeoxyuridine [extracellular space] ⇌ 2,2-Difluorodeoxyuridine [periplasm]

400. glycochenodeoxycholate diffusion extracellular to periplasm
   glycochenodeoxycholate [extracellular space] ⇌ glycochenodeoxycholate [periplasm]

401. Deoxyguanosine diffusion extracellular to periplasm
   Deoxyguanosine [extracellular space] ⇌ Deoxyguanosine [periplasm]

402. deoxyguanosine transport in via proton symport, periplasmatic
   Deoxyguanosine [periplasm] + H+ [periplasm] → Deoxyguanosine [cytosol] + H+ [cytosol]

403. 5,6-Dihydro-5-fluorouracil diffusion extracellular to periplasm
   5,6-Dihydro-5-fluorouracil [extracellular space] ⇌ 5,6-Dihydro-5-fluorouracil [periplasm]

404. 5,6-Dihydro 5-Fluoro Uracil Transport via Faciliated Diffusion, periplasmatic
   5,6-Dihydro-5-fluorouracil [periplasm] ⇌ 5,6-Dihydro-5-fluorouracil [cytosol]

405. 2,3-dihydroxicinnamic acid diffusion extracellular to periplasm
   2,3-dihydroxicinnamic acid [extracellular space] ⇌ 2,3-dihydroxicinnamic acid [periplasm]

406. 2,3-dihydroxicinnamic acid transport in via proton symport reversible, periplasmatic
   2,3-dihydroxicinnamic acid [periplasm] + H+ [periplasm] ⇌ 2,3-dihydroxicinnamic acid [cytosol] + H+ [cytosol]

407. 3-(2,3-Dihydroxyphenyl)propanoate diffusion extracellular to periplasm
   3-(2,3-Dihydroxyphenyl)propanoate [extracellular space] ⇌ 3-(2,3-Dihydroxyphenyl)propanoate [periplasm]

408. 3-(2,3-Dihydroxyphenyl)propanoate transport in via proton symport reversible, periplasmatic
   3-(2,3-Dihydroxyphenyl)propanoate [periplasm] + H+ [periplasm] ⇌ 3-(2,3-Dihydroxyphenyl)propanoate [cytosol] + H+ [cytosol]

409. Digoxin 16-Glucuronide diffusion extracellular to periplasm
   Digoxin 16-Glucuronide [extracellular space] ⇌ Digoxin 16-Glucuronide [periplasm]

410. Glucuronate transport in via proton symport Digoxin 16-Glucuronide, periplasmatic
   Digoxin 16-Glucuronide [periplasm] + H+ [periplasm] → Digoxin 16-Glucuronide [cytosol] + H+ [cytosol]

411. beta-glucuronidase reaction product export Digoxin, periplasmatic
   Digoxin [cytosol] → Digoxin [periplasm]

412. Digoxin diffusion extracellular to periplasm
   Digoxin [extracellular space] ⇌ Digoxin [periplasm]

413. Deoxyinosine diffusion extracellular to periplasm
   Deoxyinosine [extracellular space] ⇌ Deoxyinosine [periplasm]

414. deoxyinosine transport in via proton symport, periplasmatic
   Deoxyinosine [periplasm] + H+ [periplasm] → Deoxyinosine [cytosol] + H+ [cytosol]

415. Deleobuvir Glucuronide diffusion extracellular to periplasm
   Deleobuvir Glucuronide [extracellular space] ⇌ Deleobuvir Glucuronide [periplasm]

416. Glucuronate transport in via proton symport Deleobuvir Glucuronide, periplasmatic
   Deleobuvir Glucuronide [periplasm] + H+ [periplasm] → Deleobuvir Glucuronide [cytosol] + H+ [cytosol]

417. beta-glucuronidase reaction product export Deleobuvir, periplasmatic
   Deleobuvir [cytosol] → Deleobuvir [periplasm]

418. Deleobuvir diffusion extracellular to periplasm
   Deleobuvir [extracellular space] ⇌ Deleobuvir [periplasm]

419. Dimethylamine diffusion extracellular to periplasm
   Dimethylamine [extracellular space] ⇌ Dimethylamine [periplasm]

420. Dimethylamine transport via proton symport, reversible, periplasmatic
   Dimethylamine [periplasm] + H+ [periplasm] ⇌ Dimethylamine [cytosol] + H+ [cytosol]

421. Dimethyl sulfoxide diffusion extracellular to periplasm
   Dimethyl sulfoxide [extracellular space] ⇌ Dimethyl sulfoxide [periplasm]

422. Dimethyl sulfide diffusion extracellular to periplasm
   Dimethyl sulfide [extracellular space] ⇌ Dimethyl sulfide [periplasm]

423. beta-glucuronidase reaction product export 5-O-Desmethyl Donepezil, periplasmatic
   5-O-Desmethyl Donepezil [cytosol] → 5-O-Desmethyl Donepezil [periplasm]

424. 5-O-Desmethyl Donepezil diffusion extracellular to periplasm
   5-O-Desmethyl Donepezil [extracellular space] ⇌ 5-O-Desmethyl Donepezil [periplasm]

425. beta-glucuronidase reaction product export 6-O-Desmethyldonepezil, periplasmatic
   6-O-Desmethyldonepezil [cytosol] → 6-O-Desmethyldonepezil [periplasm]

426. 6-O-Desmethyldonepezil diffusion extracellular to periplasm
   6-O-Desmethyldonepezil [extracellular space] ⇌ 6-O-Desmethyldonepezil [periplasm]

427. Donepezil Metabolite M11 diffusion extracellular to periplasm
   Donepezil Metabolite M11 [extracellular space] ⇌ Donepezil Metabolite M11 [periplasm]

428. Glucuronate transport in via proton symport Donepezil Metabolite M11, periplasmatic
   Donepezil Metabolite M11 [periplasm] + H+ [periplasm] → Donepezil Metabolite M11 [cytosol] + H+ [cytosol]

429. Donepezil Metabolite M12 diffusion extracellular to periplasm
   Donepezil Metabolite M12 [extracellular space] ⇌ Donepezil Metabolite M12 [periplasm]

430. Glucuronate transport in via proton symport Donepezil Metabolite M12, periplasmatic
   Donepezil Metabolite M12 [periplasm] + H+ [periplasm] → Donepezil Metabolite M12 [cytosol] + H+ [cytosol]

431. Donepezil Metabolite M13 diffusion extracellular to periplasm
   Donepezil Metabolite M13 [extracellular space] ⇌ Donepezil Metabolite M13 [periplasm]

432. Glucuronate transport in via proton symport Donepezil Metabolite M13, periplasmatic
   Donepezil Metabolite M13 [periplasm] + H+ [periplasm] → Donepezil Metabolite M13 [cytosol] + H+ [cytosol]

433. Donepezil Metabolite M14 diffusion extracellular to periplasm
   Donepezil Metabolite M14 [extracellular space] ⇌ Donepezil Metabolite M14 [periplasm]

434. Glucuronate transport in via proton symport Donepezil Metabolite M14, periplasmatic
   Donepezil Metabolite M14 [periplasm] + H+ [periplasm] → Donepezil Metabolite M14 [cytosol] + H+ [cytosol]

435. beta-glucuronidase reaction product export Donepezil Metabolite M9, periplasmatic
   Donepezil Metabolite M9 [cytosol] → Donepezil Metabolite M9 [periplasm]

436. Donepezil Metabolite M9 diffusion extracellular to periplasm
   Donepezil Metabolite M9 [extracellular space] ⇌ Donepezil Metabolite M9 [periplasm]

437. Etravarine Dihydroxylated Glucuronide diffusion extracellular to periplasm
   Etravarine Dihydroxylated Glucuronide [extracellular space] ⇌ Etravarine Dihydroxylated Glucuronide [periplasm]

438. Glucuronate transport in via proton symport Etravarine Dihydroxylated Glucuronide, periplasmatic
   Etravarine Dihydroxylated Glucuronide [periplasm] + H+ [periplasm] → Etravarine Dihydroxylated Glucuronide [cytosol] + H+ [cytosol]

439. beta-glucuronidase reaction product export Etravarine Dihydroxylated (M4  M5  M6), periplasmatic
   Etravarine Dihydroxylated (M4, M5, M6) [cytosol] → Etravarine Dihydroxylated (M4, M5, M6) [periplasm]

440. Etravarine Dihydroxylated (M4, M5, M6) diffusion extracellular to periplasm
   Etravarine Dihydroxylated (M4, M5, M6) [extracellular space] ⇌ Etravarine Dihydroxylated (M4, M5, M6) [periplasm]

441. Dihydroxyvoriconazole Glucuronide diffusion extracellular to periplasm
   Dihydroxyvoriconazole Glucuronide [extracellular space] ⇌ Dihydroxyvoriconazole Glucuronide [periplasm]

442. Glucuronate transport in via proton symport Dihydroxyvoriconazole Glucuronide, periplasmatic
   Dihydroxyvoriconazole Glucuronide [periplasm] + H+ [periplasm] → Dihydroxyvoriconazole Glucuronide [cytosol] + H+ [cytosol]

443. beta-glucuronidase reaction product export Dihydroxyvoriconazole, periplasmatic
   Dihydroxyvoriconazole [cytosol] → Dihydroxyvoriconazole [periplasm]

444. Dihydroxyvoriconazole diffusion extracellular to periplasm
   Dihydroxyvoriconazole [extracellular space] ⇌ Dihydroxyvoriconazole [periplasm]

445. 2-deoxy-D-ribose diffusion extracellular to periplasm
   2-deoxy-D-ribose [extracellular space] ⇌ 2-deoxy-D-ribose [periplasm]

446. Deoxyribose transport via ABC system, periplasmatic
   ATP [cytosol] + 2-deoxy-D-ribose [periplasm] + H2O [cytosol] → ADP [cytosol] + 2-deoxy-D-ribose [cytosol] + H+ [cytosol] + phosphate [cytosol]

Subsystem: Transport, periplasmatic